EMBL GEMs Propionibacterium acidifaciens DSM 21887: Redox Metabolism
Organism: Propionibacterium acidifaciens DSM 21887
5 reactions and 4 genes.
The model file names no subsystems; reactions are grouped by the subsystem or pathway that their identifiers have in BiGG, VMH, KEGG or MetaCyc, so a group may be only a fragment of its pathway.

1. Aldehyde dehydrogenase  formaldehyde  NAD, EC 1.2.1.46
   Formaldehyde + H2O + NAD+ => Formate + 2 H+ + NADH  (cytosol)
   Genes: EGX94_RS04845 [WP_028707111_1] or WP_043149937.1

2. BMNMSHS
   Mycothiol (reduced) + Bimane => 2 H+ + Bimane conjugated mycothiol (mtb)  (cytosol)

3. Cys-1D-myo-inositol 2-deoxy-D-glucopyranoside synthase
   ATP + L-Cysteine + 1D-myo-inositol 2-deoxy-D-glucopyranoside => AMP + 2 H+ + Diphosphate + Cys-1D-myo-inositol 2-deoxy-D-glucopyranoside  (cytosol)
   Genes: mshC [WP_021796147_1]

4. MYCTR
   NADP+ + 2 Mycothiol (reduced) <=> H+ + NADPH + Mycothiol (oxidized - dimer)  (cytosol)
   Genes: EGX94_RS08630 [WP_021798740_1]

5. MYCTR2
   Oxidized glutathione + 2 Mycothiol (reduced) <=> 2 Reduced glutathione + Mycothiol (oxidized - dimer)  (cytosol)
   Genes: EGX94_RS08630 [WP_021798740_1]

Genes: EGX94_RS04845, WP_043149937.1, mshC, EGX94_RS08630